One subsystem of EMBL GEMs Streptomyces paucisporeus CGMCC 4 2025, a genome-scale metabolic model of Streptomyces paucisporeus CGMCC 4 2025: 4 reactions and 4 genes.
The model file names no subsystems; reactions are grouped by the subsystem or pathway that their identifiers have in BiGG, VMH, KEGG or MetaCyc, so a group may be only a fragment of its pathway.

- 2 H2O + Alpha-L-Arabinan (3 subunits) => 3 L-Arabinose in the extracellular space. Alpha-N-arabinofuranosidase, encoded by WP_079190030.1.
- H+ [extracellular space] + Ribitol [extracellular space] => H+ [cytosol] + Ribitol [cytosol]. Ribitol transport in via proton symporter, no gene assigned.
- NAD+ + Ribitol <=> H+ + NADH + D-Ribulose in the cytosol. Ribitol dehydrogenase (EC 1.1.1.56), encoded by WP_073497788.1 or WP_073499394.1.
- ATP + D-Ribulose => ADP + H+ + D-Ribulose 5-phosphate in the cytosol. RBK Dr (EC 2.7.1.16, 2.7.1.47), encoded by WP_073493320.1.

Genes: WP_079190030.1, WP_073493320.1, WP_073497788.1, WP_073499394.1

Subsystem: Pentose and glucuronate interconversions